Gut microbiome atlas model msp_0065: genome-scale metabolic model of [Ruminococcus] sp. CAG:17 / Blautia sp. 2789STDY5608880 (metagenomic species pangenome msp_0065)
An automatically built model of a metagenomic species pangenome from the Human Gut Microbiome Atlas. It has no gene rules.

The model has 1776 reactions, 1705 metabolites and 0 genes. Metabolites by compartment: cytosol 1549, boundary 155, extracellularC 1.
The model file names no subsystems; reactions are grouped by the subsystem or pathway that their identifiers have in BiGG, VMH, KEGG or MetaCyc, so a group may be only a fragment of its pathway.

Subsystems (reactions, genes):
- Reactions with no subsystem: 513, 0
- Transport: 166, 0
- Exchange and demand reactions: 145, 0
- Purine metabolism: 79, 0
- Pyrimidine metabolism: 47, 0
- Porphyrin and chlorophyll metabolism: 44, 0
- Fatty acid biosynthesis: 37, 0
- Cysteine and methionine metabolism: 26, 0
- Glycine, serine and threonine metabolism: 25, 0
- Arginine and proline metabolism: 25, 0
- Galactose metabolism: 25, 0
- Glycolysis / Gluconeogenesis: 22, 0
- Starch and sucrose metabolism: 21, 0
- Fructose and mannose metabolism: 20, 0
- Pentose and glucuronate interconversions: 19, 0
- Alanine, aspartate and glutamate metabolism: 18, 0
- Phenylalanine, tyrosine and tryptophan biosynthesis: 18, 0
- Aminoacyl-tRNA biosynthesis: 18, 0
- Nicotinate and nicotinamide metabolism: 17, 0
- Lysine biosynthesis: 17, 0
- One carbon pool by folate: 16, 0
- Pentose phosphate pathway: 16, 0
- Terpenoid backbone biosynthesis: 16, 0
- Glycerolipid metabolism: 15, 0
- Folate biosynthesis: 14, 0
- Glyoxylate and dicarboxylate metabolism: 13, 0
- Valine, leucine and isoleucine biosynthesis: 13, 0
- Histidine metabolism: 13, 0
- Pantothenate and CoA biosynthesis: 12, 0
- Propanoate metabolism: 12, 0
- Glycerophospholipid metabolism: 12, 0
- Drug metabolism - other enzymes: 12, 0
- Amino sugar and nucleotide sugar metabolism: 11, 0
- Pyruvate metabolism: 11, 0
- Thiamine metabolism: 11, 0
- Phenylalanine metabolism: 10, 0
- Fatty Acid Degradation: 10, 0
- Citrate cycle (TCA cycle): 9, 0
- beta-Alanine metabolism: 9, 0
- Peptidoglycan biosynthesis: 9, 0
- Chloroalkane and chloroalkene degradation: 9, 0
- Ubiquinone and other terpenoid-quinone biosynthesis: 8, 0
- Riboflavin metabolism: 7, 0
- Streptomycin biosynthesis: 7, 0
- Methane metabolism: 7, 0
- Valine, leucine and isoleucine degradation: 7, 0
- Selenocompound metabolism: 7, 0
- Benzoate degradation: 6, 0
- Nitrogen metabolism: 6, 0
- Vitamin B6 metabolism: 6, 0
- Glutathione metabolism: 6, 0
- Sulfur metabolism: 6, 0
- Tryptophan metabolism: 6, 0
- Butanoate metabolism: 6, 0
- Inositol phosphate metabolism: 6, 0
- Biosynthesis of unsaturated fatty acids: 6, 0
- Ascorbate and aldarate metabolism: 5, 0
- Chlorocyclohexane and chlorobenzene degradation: 5, 0
- Aminobenzoate degradation: 4, 0
- Sphingolipid metabolism: 4, 0
- Primary bile acid biosynthesis: 4, 0
- Phenylpropanoid biosynthesis: 4, 0
- Taurine and hypotaurine metabolism: 3, 0
- D-Glutamine and D-glutamate metabolism: 3, 0
- Carbon fixation in photosynthetic organisms: 3, 0
- Xylene degradation: 3, 0
- alpha-Linolenic acid metabolism: 3, 0
- Nitrotoluene degradation: 3, 0
- D-Alanine metabolism: 2, 0
- Synthesis and degradation of ketone bodies: 2, 0
- Lysine degradation: 2, 0
- Biotin metabolism: 2, 0
- Fatty acid elongation: 2, 0
- L-idonate degradation: 2, 0
- Cyanoamino acid metabolism: 2, 0
- Phosphonate and phosphinate metabolism: 2, 0
- Tyrosine metabolism: 2, 0
- Penicillin and cephalosporin biosynthesis: 2, 0
- Steroid biosynthesis: 2, 0
- Lipopolysaccharide biosynthesis: 2, 0
- Styrene degradation: 2, 0
- Butirosin and neomycin biosynthesis: 2, 0
- Naphthalene degradation: 2, 0
- adenosylcobalamin biosynthesis II (aerobic): 2, 0
- glycine betaine biosynthesis IV (from glycine): 2, 0
- (aminomethyl)phosphonate degradation: 1, 0
- pyruvate fermentation to acetate and lactate I: 1, 0
- superoxide radicals degradation: 1, 0
- glucose and glucose-1-phosphate degradation: 1, 0
- Carbon fixation pathways in prokaryotes: 1, 0
- superpathway of chorismate metabolism: 1, 0
- S-methyl-5-thio-alpha-D-ribose 1-phosphate degradation II: 1, 0
- sorbitol biosynthesis II: 1, 0
- Biosynthesis of siderophore group nonribosomal peptides: 1, 0
- superpathway of (Kdo)2-lipid A biosynthesis: 1, 0
- succinoglycan biosynthesis: 1, 0
- D-arabinose degradation II: 1, 0
- sedoheptulose bisphosphate bypass: 1, 0
- L-lysine biosynthesis I: 1, 0
- glycocholate metabolism (bacteria): 1, 0
- methylglyoxal degradation VI: 1, 0
- superpathway of seleno-compound metabolism: 1, 0
- D-Arginine and D-ornithine metabolism: 1, 0
- enterobacterial common antigen biosynthesis: 1, 0
- lactose degradation II: 1, 0
- galactitol degradation: 1, 0
- Caprolactam degradation: 1, 0
- poly(ribitol phosphate) wall teichoic acid biosynthesis I (B. subtilis): 1, 0
- acetyl-CoA fermentation to butanoate II: 1, 0
- Limonene and pinene degradation: 1, 0
- Biosynthesis of ansamycins: 1, 0
- Metabolism of xenobiotics by cytochrome P450: 1, 0
- colanic acid building blocks biosynthesis: 1, 0
- oxalate degradation II: 1, 0
- superpathway of L-arginine and L-ornithine degradation: 1, 0
- long-chain fatty acid activation: 1, 0
- N-Glycan biosynthesis: 1, 0
- S-adenosyl-L-methionine cycle I: 1, 0
- Ether lipid metabolism: 1, 0
- Glycosphingolipid biosynthesis - ganglio series: 1, 0
- UREA CYCLE: 1, 0
- vancomycin resistance I: 1, 0
- superpathway of fatty acid biosynthesis II (plant): 1, 0
- superpathway of branched chain amino acid biosynthesis: 1, 0
- superpathway of phospholipid biosynthesis I (bacteria): 1, 0
- Flavone and flavonol biosynthesis: 1, 0
- 1,5-anhydrofructose degradation: 1, 0
- sulfide oxidation III (persulfide dioxygenase): 1, 0
- ketogluconate metabolism: 1, 0
- ATP biosynthesis: 1, 0
- L-leucine degradation I: 1, 0

Biomass reaction Biomass_Bacteria: 54.613 H2O + 59.98 ATP + 0.001787 NAD + 4.5e-05 NADH + 0.000335 NADPH + 0.000112 NADP + 0.000168 CoA + 0.01128 NH3 + 0.000223 FAD + 0.000223 Pyridoxal phosphate + 0.000223 S-Adenosyl-L-methionine + 0.000279 Acetyl-CoA + 0.2557 L-Glutamate + 0.000223 Heme + 0.003008 Mn2+ + 0.5953 Glycine + 0.003008 Zn2+ + 0.4991 L-Alanine + 0.2091 GTP + 0.3334 L-Lysine + 0.2342 L-Aspartate + 0.000223 GSH + 0.00376 Sulfate + 0.2874 L-Arginine + 0.1298 CTP + 0.2557 L-Glutamine + 0.2097 L-Serine + 0.000223 TPP + 0.003008 Cu2+ + 0.1493 L-Methionine + 0.1401 UTP + 0.004512 Ca2+ + 0.05523 L-Tryptophan + 0.18 L-Phenylalanine + 0.134 L-Tyrosine + 3.1e-05 Malonyl-CoA + 9.8e-05 Succinyl-CoA + 0.08899 L-Cysteine + 0.000223 Tetrahydrofolate + 0.004512 Cl- + 0.4378 L-Leucine + 0.02481 dATP + 0.03327 Putrescine + 0.0921 L-Histidine + 0.000223 5-10-Methylenetetrahydrofolate + 0.2148 L-Proline + 0.2342 L-Asparagine + 0.003008 Co2+ + 0.4119 L-Valine + 0.2465 L-Threonine + 0.000223 10-Formyltetrahydrofolate + 0.000223 Chorismate + 0.000223 Riboflavin + 0.02561 dGTP + 0.007519 Mg + 0.006744 Spermidine + 0.2823 L-Isoleucine + 0.000223 5-Methyltetrahydrofolate + 0.02561 dCTP + 0.02481 TTP + 0.000223 Siroheme + 5.5e-05 Bactoprenyl diphosphate + 0.006767 Fe2+ + 0.006767 fe3 + 0.001345 two linked disacharide tripeptide murein units (uncrosslinked, middle of chain) + 0.000605 two disacharide linked murein units, tripeptide crosslinked tetrapeptide (A2pm->D-ala) (middle of chain) + 0.005381 two linked disacharide tetrapeptide murein units (uncrosslinked, middle of chain) + 0.005448 two disacharide linked murein units, tetrapeptide corsslinked tetrapeptide (A2pm->D-ala) (middle of chain) + 0.000673 three disacharide linked murein units (tetrapeptide crosslinked tetrapeptide (A2pm->D-ala) & tetrapeptide corsslinked tetrapeptide (A2pm->D-ala)) (middle of chain) => 59.81 ADP + 58.8062 Phosphate + 0.7498 PPi + 59.81 H+ + Biomass